AGORA2 Salmonella enterica subsp enterica serovar Enteritidis str P125109: Starch and sucrose metabolism
Organism: Salmonella enterica subsp enterica serovar Enteritidis str P125109
21 reactions and 14 genes.

1. Amylomaltase (maltotriose) (AMALT1), EC 2.4.1.25
   Maltose + maltotriose → D-glucose + Maltotetraose  (cytosol)
   Genes: SEN_RS17370
   MetaNetX MNXR94163

2. beta-glucosidase (methyl-alpha-D-glucoside) (MADGBG), EC 3.2.1.21
   Water + alpha-Methyl-D-glucoside ⇌ D-glucose + methanol  (cytosol)
   Genes: SEN_RS18685
   MetaNetX MNXR94312

3. beta-glucosidase (MBDGBG), EC 3.2.1.21
   Water + beta-Methylglucoside ⇌ D-glucose + methanol  (cytosol)
   Genes: SEN_RS18685
   MetaNetX MNXR94313

4. Amylomaltase (maltotetraose) (AMALT2), EC 2.4.1.25
   Maltose + Maltotetraose → D-glucose + maltopentaose  (cytosol)
   Genes: SEN_RS17370
   MetaNetX MNXR94164

5. Amylomaltase (maltopentaose) (AMALT3), EC 2.4.1.25
   Maltose + maltopentaose → D-glucose + Maltohexaose  (cytosol)
   Genes: SEN_RS17370
   MetaNetX MNXR94165

6. Amylomaltase (maltohexaose) (AMALT4), EC 2.4.1.25
   Maltose + Maltohexaose → D-glucose + maltoheptaose  (cytosol)
   Genes: SEN_RS17370
   MetaNetX MNXR94166

7. Maltodextrin phosphorylase (maltoheptaose) (MLTP3), EC 2.4.1.1
   maltoheptaose + hydrogenphosphate ⇌ D-Glucose 1-phosphate + Maltohexaose  (cytosol)
   Genes: SEN_RS17375
   MetaNetX MNXR39736

8. Glucose-1-phosphate cytidylyltransferase (EC 2.7.7.33) (G1PCT)
   CTP + D-Glucose 1-phosphate + proton ⇌ CDPglucose + Diphosphate  (cytosol)
   Genes: SEN_RS10880
   MetaNetX MNXR71287

9. Maltodextrin phosphorylase (maltopentaose) (MLTP1), EC 2.4.1.1
   maltopentaose + hydrogenphosphate ⇌ D-Glucose 1-phosphate + Maltotetraose  (cytosol)
   Genes: SEN_RS17375
   MetaNetX MNXR83380

10. Maltodextrin phosphorylase (maltohexaose) (MLTP2), EC 2.4.1.1
   Maltohexaose + hydrogenphosphate ⇌ D-Glucose 1-phosphate + maltopentaose  (cytosol)
   Genes: SEN_RS17375
   MetaNetX MNXR39735

11. 1,4-beta-D-Glucan glucohydrolase (BGLA), EC 3.2.1.21
   cellobiose + Water → 2 D-glucose  (cytosol)
   Genes: SEN_RS18685
   MetaNetX MNXR6106

12. glycogen synthase (ADPGlc) (GLCS1), EC 2.4.1.21
   ADP alpha-D-glucoside(2-) → ADP + Glycogen + proton  (cytosol)
   Genes: SEN_RS17475
   MetaNetX MNXR80378

13. glycogen phosphorylase (GLCP)
   Glycogen + hydrogenphosphate → D-Glucose 1-phosphate  (cytosol)
   Genes: SEN_RS17375 or SEN_RS17470
   MetaNetX MNXR93939

14. Alpha-Glucosidase (MALT), EC 3.2.1.20
   Water + Maltose → 2 D-glucose  (cytosol)
   Genes: SEN_RS01970
   KEGG R00028; MetaNetX MNXR101350

15. maltose-6-phosphate hydrolase (MALT6PH), EC 3.2.1.122
   Water + Maltose 6-phosphate → D-Glucose 6-phosphate + D-glucose  (cytosol)
   MetaNetX MNXR93691

16. alpha,alpha-trehalose-phosphate synthase (UDP-forming) (TRE6PS), EC 2.4.1.15
   D-Glucose 6-phosphate + UDPglucose → proton + alpha,alpha-Trehalose 6-phosphate + UDP  (cytosol)
   Genes: SEN_RS05590
   MetaNetX MNXR69996

17. trehalose-6-phosphate hydrolase (TRE6PH), EC 3.2.1.93
   Water + alpha,alpha-Trehalose 6-phosphate → D-Glucose 6-phosphate + D-glucose  (cytosol)
   Genes: SEN_RS21870
   MetaNetX MNXR93690

18. trehalose-phosphatase (TRE6PP), EC 3.1.3.12
   Water + alpha,alpha-Trehalose 6-phosphate → hydrogenphosphate + Trehalose  (cytosol)
   Genes: SEN_RS05585
   MetaNetX MNXR5121

19. Alpha, Alpha-Trehalase (TREH), EC 3.2.1.28
   Water + Trehalose → 2 D-glucose  (cytosol)
   Genes: SEN_RS06425 or SEN_RS17810
   KEGG R06103; MetaNetX MNXR95163

20. maltose O-acetyltransferase (MALTATr), EC 2.3.1.79
   Acetyl-CoA + Maltose ⇌ Acetyl-maltose + Coenzyme A  (cytosol)
   Genes: SEN_RS02320
   MetaNetX MNXR3392

21. UDPglucose Pyrophosphohydrolase (UDPGP), EC 3.6.1.45, 3.6.1.8, 3.6.1.9
   Water + UDPglucose → D-Glucose 1-phosphate + 2 proton + UMP  (cytosol)
   Genes: SEN_RS02430
   KEGG R00287; MetaNetX MNXR105070

Genes: SEN_RS17370, SEN_RS18685, SEN_RS10880, SEN_RS17375, SEN_RS17470, SEN_RS17475, SEN_RS01970, SEN_RS02320, SEN_RS21870, SEN_RS05585, SEN_RS05590, SEN_RS06425, SEN_RS17810, SEN_RS02430